Transport in Pseudoflavonifractor sp. An85
Subsystem of 1965661.0 (lanl/friendlyNets), a genome-scale metabolic model of Pseudoflavonifractor sp. An85. It holds 109 reactions and 99 genes.
The model file names no subsystems; reactions are grouped by the subsystem or pathway that their identifiers have in BiGG, VMH, KEGG or MetaCyc, so a group may be only a fragment of its pathway.

1. D-galactose transport via ABC system
   Galactose [extracellular space] + H2O [cytosol] + ATP [cytosol] -> Galactose [cytosol] + ADP [cytosol] + Phosphate [cytosol] + H+ [cytosol]
   Genes: WP_087254249.1 or WP_087254255.1 or WP_087254252.1

2. L-methionine R-oxide transport via ABC system
   L-methionine R-oxide [extracellular space] + H2O [cytosol] + ATP [cytosol] -> L-methionine R-oxide [cytosol] + ADP [cytosol] + Phosphate [cytosol] + H+ [cytosol]
   Genes: WP_087255821.1 and WP_087255823.1

3. Lead (Pb+2) ABC transporter
   Pb [cytosol] + H2O [cytosol] + ATP [cytosol] -> Pb [extracellular space] + ADP [cytosol] + Phosphate [cytosol] + H+ [cytosol]
   Genes: WP_087253155.1 or WP_087253245.1 or WP_087257640.1 or WP_087257739.1

4. oligopeptide-transporting ATPase, EC 3.6.3.23, 3.A.1.5.-
   L-alanylglycine [extracellular space] + H2O [cytosol] + ATP [cytosol] -> L-alanylglycine [cytosol] + ADP [cytosol] + Phosphate [cytosol] + H+ [cytosol]
   Genes: WP_087256445.1

5. Dipeptide transport via ABC system (ala-thr), EC 3.A.1.5.-
   ala-L-Thr-L [extracellular space] + H2O [cytosol] + ATP [cytosol] -> ala-L-Thr-L [cytosol] + ADP [cytosol] + Phosphate [cytosol] + H+ [cytosol]
   Genes: WP_087256445.1

6. phosphate ABC transporter permease protein
   PPi [cytosol] + H+ [cytosol] -> PPi [extracellular space] + H+ [extracellular space]
   Genes: WP_087254037.1

7. Dipeptide transport via ABC system (ala-glu), EC 3.A.1.5.-
   ala-L-glu-L [extracellular space] + H2O [cytosol] + ATP [cytosol] -> ala-L-glu-L [cytosol] + ADP [cytosol] + Phosphate [cytosol] + H+ [cytosol]
   Genes: WP_087256445.1

8. salicin transport via PEP:Pyr PTS
   Phosphoenolpyruvate [cytosol] + Salicin [extracellular space] <-> Salicin-6P [cytosol] + Pyruvate [cytosol]
   Genes: (WP_087256514.1 or WP_087252996.1) and WP_087253039.1 and (WP_242962836.1 or WP_087258369.1)

9. D-glucosamine transport via PEP:Pyr PTS
   GLUM [extracellular space] + Phosphoenolpyruvate [cytosol] <-> D-Glucosamine phosphate [cytosol] + Pyruvate [cytosol]
   Genes: (WP_087256514.1 or WP_087252996.1) and WP_087253039.1

10. D-fructose transport via PEP:Pyr PTS
   D-Fructose [extracellular space] + Phosphoenolpyruvate [cytosol] <-> D-fructose-1-phosphate [cytosol] + Pyruvate [cytosol]
   Genes: WP_087255720.1 or ((WP_087256514.1 or WP_087252996.1) and WP_087253039.1) or WP_087253421.1

11. mannitol transport via PEP:Pyr PTS
   D-Mannitol [extracellular space] + Phosphoenolpyruvate [cytosol] <-> D-mannitol-1-phosphate [cytosol] + Pyruvate [cytosol]
   Genes: ((WP_087256514.1 or WP_087252996.1) and WP_087253039.1) or WP_087255720.1 or WP_087253421.1

12. maltose transport via PEP:Pyr PTS
   Maltose [extracellular space] + Phosphoenolpyruvate [cytosol] <-> maltose-6-phosphate [cytosol] + Pyruvate [cytosol]
   Genes: WP_087256389.1 or ((WP_087256514.1 or WP_087252996.1) and WP_087253039.1) or WP_087256389.1

13. sucrose transport via PEP:Pyr PTS
   Sucrose [extracellular space] + Phosphoenolpyruvate [cytosol] <-> 6-Phosphosucrose [cytosol] + Pyruvate [cytosol]
   Genes: ((WP_087256514.1 or WP_087252996.1) and WP_087253039.1) or WP_087255741.1 or WP_087258113.1 or WP_087255741.1 or WP_087258113.1

14. Galactitol transport via PEP:Pyr PTS
   Dulcose [extracellular space] + Phosphoenolpyruvate [cytosol] <-> Galactitol 1-phosphate [cytosol] + Pyruvate [cytosol]
   Genes: ((WP_087256514.1 or WP_087252996.1) and WP_087253039.1) or WP_087253425.1 or WP_087253423.1 or WP_087253003.1 or WP_087253000.1 or WP_087253426.1

15. N-Acetyl-D-glucosamine transport via PEP:Pyr PTS
   N-Acetyl-D-glucosamine [extracellular space] + Phosphoenolpyruvate [cytosol] <-> Pyruvate [cytosol] + N-Acetyl-D-glucosamine 6-phosphate [cytosol]
   Genes: (WP_087256514.1 or WP_087252996.1) and WP_087253039.1

16. arbutin transport via PEP:Pyr PTS
   Ursin [extracellular space] + Phosphoenolpyruvate [cytosol] <-> Arbutin-6P [cytosol] + Pyruvate [cytosol]
   Genes: (WP_087256514.1 or WP_087252996.1) and WP_087253039.1 and (WP_242962836.1 or WP_087258369.1)

17. D-sorbitol transport via PEP:Pyr PTS (periplasm)
   Sorbitol [extracellular space] + Phosphoenolpyruvate [cytosol] <-> Sorbitol 6-phosphate [cytosol] + Pyruvate [cytosol]
   Genes: (WP_087256514.1 or WP_087252996.1) and WP_087253039.1

18. D-mannose transport via PEP:Pyr PTS
   D-Mannose [extracellular space] + Phosphoenolpyruvate [cytosol] <-> D-mannose-6-phosphate [cytosol] + Pyruvate [cytosol]
   Genes: (WP_087256514.1 or WP_087252996.1) and WP_087253039.1

19. D-glucose transport via PEP:Pyr PTS
   D-Glucose [extracellular space] + Phosphoenolpyruvate [cytosol] <-> Pyruvate [cytosol] + D-glucose-6-phosphate [cytosol]
   Genes: WP_087257724.1 or WP_087255718.1 or ((WP_087256514.1 or WP_087252996.1) and WP_087253039.1) or WP_087256389.1 or WP_087256389.1 or WP_087256516.1

20. trehalose transport via PEP:Pyr PTS
   TRHL [extracellular space] + Phosphoenolpyruvate [cytosol] <-> Pyruvate [cytosol] + Trehalose 6-phosphate [cytosol]
   Genes: ((WP_087256514.1 or WP_087252996.1) and WP_087253039.1) or WP_087256681.1 or WP_087256681.1

21. N-acetylmuramate transport via PEP:Pyr PTS (periplasm)
   N-Acetylmuramate [extracellular space] + Phosphoenolpyruvate [cytosol] <-> Pyruvate [cytosol] + MurNAc 6-phosphate [cytosol]
   Genes: WP_087258400.1 or WP_087258400.1

22. Cadmium-translocating P-type ATPase, EC 3.6.3.3, 3.6.3.46, 3.A.3.-.-
   Cd2+ [cytosol] + H2O [cytosol] + ATP [cytosol] -> Cd2+ [extracellular space] + ADP [cytosol] + Phosphate [cytosol] + H+ [cytosol]
   Genes: WP_087253155.1 or WP_087253245.1 or WP_087257640.1 or WP_087257739.1

23. Na+/glutamate symport
   L-Glutamate [extracellular space] + Na+ [extracellular space] <-> Na+ [cytosol] + L-Glutamate [cytosol]
   Genes: WP_087256709.1

24. GLUt2
   L-Glutamate [extracellular space] + H+ [extracellular space] <-> L-Glutamate [cytosol] + H+ [cytosol]
   Genes: WP_087256709.1

25. nonpolar-amino-acid-transporting ATPase, EC 3.6.3.22
   L-Leucine [extracellular space] + H2O [cytosol] + ATP [cytosol] -> L-Leucine [cytosol] + ADP [cytosol] + Phosphate [cytosol] + H+ [cytosol]
   Genes: WP_087257310.1 or WP_087257308.1 or WP_087257317.1 or WP_087257313.1 or WP_242962868.1

26. Branched chain amino acid:H+ symporter (Leucine)
   H+ [extracellular space] + L-Leucine [extracellular space] <-> H+ [cytosol] + L-Leucine [cytosol]
   Genes: WP_087257051.1 or WP_087257049.1

27. chromate transport out via proton antiport, EC 2.A.51.-.-
   chromate [cytosol] + H+ [extracellular space] <-> chromate [extracellular space] + H+ [cytosol]
   Genes: WP_087257062.1 or WP_087258147.1 or WP_087258144.1

28. oligopeptide-transporting ATPase, EC 3.6.3.23, 3.A.1.5.-
   Cys-Gly [extracellular space] + H2O [cytosol] + ATP [cytosol] -> Cys-Gly [cytosol] + ADP [cytosol] + Phosphate [cytosol] + H+ [cytosol]
   Genes: WP_087256728.1 or WP_087256670.1 or WP_087254015.1 or WP_087256445.1 or WP_087254011.1 or WP_087256668.1

29. Ammonia transport via diffusion
   NH3 [extracellular space] <-> NH3 [cytosol]
   Genes: WP_087254084.1

30. arginine/ornithine antiporter (periplasm)
   L-Arginine [extracellular space] + Ornithine [cytosol] <-> Ornithine [extracellular space] + L-Arginine [cytosol]
   Genes: WP_087257064.1

31. potassium irreversible transport via proton symporter, EC 2.A.37.-.-
   K+ [extracellular space] + H+ [extracellular space] <-> K+ [cytosol] + H+ [cytosol]
   Genes: WP_087256649.1 or WP_087256650.1

32. oligopeptide-transporting ATPase, EC 3.6.3.23, 3.A.1.5.-
   Gly-Met [extracellular space] + H2O [cytosol] + ATP [cytosol] -> Gly-Met [cytosol] + ADP [cytosol] + Phosphate [cytosol] + H+ [cytosol]
   Genes: WP_087256445.1

33. phosphate-transporting ATPase, EC 3.6.3.27, 3.A.1.7.-, 7.3.2.1
   Phosphate [extracellular space] + H2O [cytosol] + ATP [cytosol] -> ADP [cytosol] + 2 Phosphate [cytosol] + H+ [cytosol]
   Genes: WP_087255805.1 or WP_087241919.1 or WP_242962715.1 or WP_087257079.1 or WP_087256726.1 or WP_087257019.1 or WP_087255804.1 or WP_242962803.1 or WP_087255800.1 or WP_087256819.1

34. nonpolar-amino-acid-transporting ATPase, EC 3.6.3.22
   L-Methionine [extracellular space] + H2O [cytosol] + ATP [cytosol] -> L-Methionine [cytosol] + ADP [cytosol] + Phosphate [cytosol] + H+ [cytosol]
   Genes: WP_087255819.1 or WP_087254740.1 or (WP_087255821.1 and WP_087255823.1)

35. zinc transport via ABC system, EC 3.A.1.15.-, 7.2.2.s
   Zn2+ [extracellular space] + H2O [cytosol] + ATP [cytosol] -> Zn2+ [cytosol] + ADP [cytosol] + Phosphate [cytosol] + H+ [cytosol]
   Genes: WP_242962745.1 or WP_087253854.1 or WP_087253852.1

36. oligopeptide-transporting ATPase, EC 3.6.3.23, 3.A.1.5.-
   ala-L-asp-L [extracellular space] + H2O [cytosol] + ATP [cytosol] -> ala-L-asp-L [cytosol] + ADP [cytosol] + Phosphate [cytosol] + H+ [cytosol]
   Genes: WP_087256445.1

37. Branched chain amino acid:H+ symporter (Isoleucine)
   L-Isoleucine [extracellular space] + H+ [extracellular space] <-> H+ [cytosol] + L-Isoleucine [cytosol]
   Genes: WP_087257051.1 or WP_087257049.1

38. ATP phosphohydrolase (taurine-importing), EC 3.6.3.36, 3.A.1.17.-
   Taurine [extracellular space] + H2O [cytosol] + ATP [cytosol] -> Taurine [cytosol] + ADP [cytosol] + Phosphate [cytosol] + H+ [cytosol]
   Genes: WP_087257763.1

39. Gly-Phe ABC transporters, EC 3.A.1.5.-
   Gly-Phe [extracellular space] + H2O [cytosol] + ATP [cytosol] -> ADP [cytosol] + Phosphate [cytosol] + H+ [cytosol] + Gly-Phe [cytosol]
   Genes: WP_087256445.1

40. spermidine transport via ABC system, EC 3.6.3.31
   Spermidine [extracellular space] + H2O [cytosol] + ATP [cytosol] -> Spermidine [cytosol] + ADP [cytosol] + Phosphate [cytosol] + H+ [cytosol]
   Genes: WP_087253378.1 or WP_087253252.1 or WP_087253249.1 or WP_087253251.1

41. D-methionine transport via ABC system, EC 7.4.2.j
   D-Methionine [extracellular space] + H2O [cytosol] + ATP [cytosol] -> D-Methionine [cytosol] + ADP [cytosol] + Phosphate [cytosol] + H+ [cytosol]
   Genes: WP_087255821.1 and WP_087255823.1

42. Gly-Cys ABC transporters, EC 3.A.1.5.-
   Gly-Cys [extracellular space] + H2O [cytosol] + ATP [cytosol] -> ADP [cytosol] + Phosphate [cytosol] + H+ [cytosol] + Gly-Cys [cytosol]
   Genes: WP_087257136.1 or WP_087254025.1 or WP_087256445.1 or WP_087257138.1 or WP_087256675.1

43. putrescine transport via ABC system, EC 3.6.3.31
   Putrescine [extracellular space] + H2O [cytosol] + ATP [cytosol] -> Putrescine [cytosol] + ADP [cytosol] + Phosphate [cytosol] + H+ [cytosol]
   Genes: WP_087253378.1 or WP_087253252.1 or WP_087253249.1 or WP_087253251.1

44. Xanthine ion-coupled transport, EC 2.A.40.-.-
   XAN [extracellular space] + H+ [extracellular space] <-> H+ [cytosol] + XAN [cytosol]
   Genes: WP_087256901.1

45. oligopeptide-transporting ATPase, EC 3.6.3.23, 3.A.1.5.-
   Gly-Gln [extracellular space] + H2O [cytosol] + ATP [cytosol] -> ADP [cytosol] + Phosphate [cytosol] + H+ [cytosol] + Gly-Gln [cytosol]
   Genes: WP_087256445.1

46. allantoin transport in via proton symport
   Allantoin [extracellular space] + H+ [extracellular space] <-> Allantoin [cytosol] + H+ [cytosol]
   Genes: WP_087254228.1

47. riboflavin transport in via proton symport
   Riboflavin [extracellular space] + H+ [extracellular space] <-> H+ [cytosol] + Riboflavin [cytosol]
   Genes: WP_242962872.1

48. L-arabinose transport via ABC system
   L-Arabinose [extracellular space] + H2O [cytosol] + ATP [cytosol] -> ADP [cytosol] + Phosphate [cytosol] + H+ [cytosol] + L-Arabinose [cytosol]
   Genes: WP_087257672.1 or WP_087257675.1

49. cytosine transport in via proton symport
   Cytosine [extracellular space] + H+ [extracellular space] <-> H+ [cytosol] + Cytosine [cytosol]
   Genes: WP_087254228.1

50. glycine transport in via sodium symport (periplasm)
   Glycine [extracellular space] + Na+ [extracellular space] <-> Glycine [cytosol] + Na+ [cytosol]
   Genes: WP_087256439.1

51. Thiamine transporter
   Thiamin [extracellular space] + H+ [extracellular space] <-> Thiamin [cytosol] + H+ [cytosol]
   Genes: WP_087254228.1

52. iron (II) transport via diffusion (extracellular to periplasm)
   Fe2+ [cytosol] <-> Fe2+ [extracellular space]
   Genes: WP_087253139.1 or WP_087257731.1 or WP_087257390.1 or WP_087253117.1

53. L-lactate reversible transport via proton symport
   L-Lactate [extracellular space] + H+ [extracellular space] <-> H+ [cytosol] + L-Lactate [cytosol]
   Genes: WP_087258030.1

54. Inorganic phosphate transporter, EC 2.A.20.-.-
   Phosphate [cytosol] + H+ [cytosol] -> Phosphate [extracellular space] + H+ [extracellular space]
   Genes: WP_087254037.1

55. Gly-Try ABC transporters, EC 3.A.1.5.-
   Gly-Tyr [extracellular space] + H2O [cytosol] + ATP [cytosol] -> ADP [cytosol] + Phosphate [cytosol] + H+ [cytosol] + Gly-Tyr [cytosol]
   Genes: WP_087256445.1

56. manganese transport in via proton symport, EC 2.A.55.-.-
   Mn2+ [extracellular space] + H+ [extracellular space] -> Mn2+ [cytosol] + H+ [cytosol]
   Genes: WP_087258036.1

57. cobalt (Co+2) transport via diffusion (extracellular to periplasm)
   Co2+ [cytosol] <-> Co2+ [extracellular space]
   Genes: WP_204217912.1

58. L-methionine S-oxide transport via ABC system
   L-Methionine S-oxide [extracellular space] + H2O [cytosol] + ATP [cytosol] -> L-Methionine S-oxide [cytosol] + ADP [cytosol] + Phosphate [cytosol] + H+ [cytosol]
   Genes: WP_087255821.1 and WP_087255823.1

59. Mercury (Hg+2) ABC transporter (periplasm)
   Hg2+ [cytosol] + H2O [cytosol] + ATP [cytosol] -> Hg2+ [extracellular space] + ADP [cytosol] + Phosphate [cytosol] + H+ [cytosol]
   Genes: WP_087253155.1 or WP_087253245.1 or WP_087257640.1 or WP_087257739.1

60. oligopeptide-transporting ATPase, EC 3.6.3.23, 3.A.1.5.-
   Ala-Leu [extracellular space] + H2O [cytosol] + ATP [cytosol] -> ADP [cytosol] + Phosphate [cytosol] + H+ [cytosol] + Ala-Leu [cytosol]
   Genes: WP_087256445.1

61. nitrate-transporting ATPase, EC 3.6.3.26, 7.3.2.e
   Nitrate [extracellular space] + H2O [cytosol] + ATP [cytosol] -> Nitrate [cytosol] + ADP [cytosol] + Phosphate [cytosol] + H+ [cytosol]
   Genes: WP_087257763.1

62. Nitrate reductase (Ubiquinol-8), EC 1.7.99.4
   H+ [extracellular space] + Nitrate [cytosol] + Ubiquinol-8 [cytosol] -> H2O [cytosol] + Nitrite [cytosol] + Ubiquinone-8 [cytosol]

63. oligopeptide-transporting ATPase, EC 3.6.3.23
   gly-asp-L [extracellular space] + H2O [cytosol] + ATP [cytosol] -> ADP [cytosol] + Phosphate [cytosol] + H+ [cytosol] + gly-asp-L [cytosol]
   Genes: WP_087256445.1

64. phosphate transport in/out via three Na+ symporter, EC 2.A.58.-.-
   Phosphate [extracellular space] + 3 Na+ [extracellular space] <-> Phosphate [cytosol] + 3 Na+ [cytosol]
   Genes: WP_087256132.1

65. Dipeptide transport via ABC system (gly-pro-L), EC 3.A.1.5.-
   gly-pro-L [extracellular space] + H2O [cytosol] + ATP [cytosol] -> ADP [cytosol] + Phosphate [cytosol] + H+ [cytosol] + gly-pro-L [cytosol]
   Genes: WP_087256445.1

66. sulfate transport in via proton symport, EC 2.A.53.-.-
   Sulfate [extracellular space] + H+ [extracellular space] <-> Sulfate [cytosol] + H+ [cytosol]
   Genes: WP_204217897.1

67. Gly-Leu ABC transporters, EC 3.A.1.5.-
   Gly-Leu [extracellular space] + H2O [cytosol] + ATP [cytosol] -> ADP [cytosol] + Phosphate [cytosol] + H+ [cytosol] + Gly-Leu [cytosol]
   Genes: WP_087256445.1

68. nonpolar-amino-acid-transporting ATPase, EC 3.6.3.22
   H2O [cytosol] + ATP [cytosol] + L-Isoleucine [extracellular space] -> ADP [cytosol] + Phosphate [cytosol] + H+ [cytosol] + L-Isoleucine [cytosol]
   Genes: WP_087257310.1 or WP_087257308.1 or WP_087257317.1 or WP_087257313.1 or WP_242962868.1

69. Biotin ABC transporter
   BIOT [extracellular space] + H2O [cytosol] + ATP [cytosol] -> ADP [cytosol] + Phosphate [cytosol] + H+ [cytosol] + BIOT [cytosol]
   Genes: WP_087256639.1

70. Dipeptide transport via ABC system (gly-glu)
   gly-glu-L [extracellular space] + H2O [cytosol] + ATP [cytosol] -> ADP [cytosol] + Phosphate [cytosol] + H+ [cytosol] + gly-glu-L [cytosol]
   Genes: WP_087256445.1

71. L-valine transport in via proton symport
   L-Valine [extracellular space] + H+ [extracellular space] <-> H+ [cytosol] + L-Valine [cytosol]
   Genes: WP_087257051.1 or WP_087257049.1

72. oligopeptide-transporting ATPase, EC 3.6.3.23, 3.A.1.5.-
   Ala-Gln [extracellular space] + H2O [cytosol] + ATP [cytosol] -> ADP [cytosol] + Phosphate [cytosol] + H+ [cytosol] + Ala-Gln [cytosol]
   Genes: WP_087256445.1

73. Uracil permease, EC 2.A.40.-.-
   Uracil [extracellular space] + H+ [extracellular space] <-> H+ [cytosol] + Uracil [cytosol]
   Genes: WP_087253374.1 or WP_087254228.1

74. Dipeptide transport via ABC system (met-ala), EC 3.A.1.5.-
   met-L-ala-L [extracellular space] + H2O [cytosol] + ATP [cytosol] -> ADP [cytosol] + Phosphate [cytosol] + H+ [cytosol] + met-L-ala-L [cytosol]
   Genes: WP_087256445.1

75. nonpolar-amino-acid-transporting ATPase, EC 3.6.3.22
   H2O [cytosol] + ATP [cytosol] + L-Valine [extracellular space] -> ADP [cytosol] + Phosphate [cytosol] + H+ [cytosol] + L-Valine [cytosol]
   Genes: WP_087257310.1 or WP_087257308.1 or WP_087257317.1 or WP_087257313.1 or WP_242962868.1

76. Dipeptide transport via ABC system (gly-asn), EC 3.A.1.5.-
   gly-asn-L [extracellular space] + H2O [cytosol] + ATP [cytosol] -> gly-asn-L [cytosol] + ADP [cytosol] + Phosphate [cytosol] + H+ [cytosol]
   Genes: WP_087256445.1

77. oligopeptide-transporting ATPase, EC 3.6.3.23, 3.A.1.5.-
   Ala-His [extracellular space] + H2O [cytosol] + ATP [cytosol] -> ADP [cytosol] + Phosphate [cytosol] + H+ [cytosol] + Ala-His [cytosol]
   Genes: WP_087256445.1

78. thiamine transport via ABC system, EC 7.6.2.p
   H2O [cytosol] + ATP [cytosol] + Thiamin [extracellular space] -> ADP [cytosol] + Phosphate [cytosol] + H+ [cytosol] + Thiamin [cytosol]
   Genes: WP_087255558.1 or WP_087255565.1 or WP_087255562.1

79. 2-Aminoethylphosphonate transport via ABC system
   Ciliatine [extracellular space] + H2O [cytosol] + ATP [cytosol] -> ADP [cytosol] + Phosphate [cytosol] + H+ [cytosol] + Ciliatine [cytosol]
   Genes: WP_242962833.1 or WP_087256411.1 or WP_087256409.1

80. D-alanyl-D-alanine (DalaDala) transport via ABC system (periplasm), EC 3.6.3.23
   Ala-Ala [extracellular space] + H2O [cytosol] + ATP [cytosol] -> ADP [cytosol] + Phosphate [cytosol] + H+ [cytosol] + Ala-Ala [cytosol]
   Genes: WP_087256728.1 or WP_087256670.1 or WP_087254015.1 or WP_087256445.1 or WP_087254011.1 or WP_087256668.1

81. TRANS-RXN-213.ce
   Oxalate [extracellular space] + Formate [cytosol] <-> Formate [extracellular space] + Oxalate [cytosol]
   Genes: WP_087256451.1

82. H2Ot5
   H2O [cytosol] -> H2O [extracellular space]

83. ATP phosphohydrolase (ferric-ion-transporting), EC 3.6.3.30, 7.2.2.e
   fe3 [extracellular space] + H2O [cytosol] + ATP [cytosol] -> fe3 [cytosol] + ADP [cytosol] + Phosphate [cytosol] + H+ [cytosol]

84. CO2 transporter via diffusion
   CO2 [extracellular space] <-> CO2 [cytosol]

85. AMP transport in/out via proton symport
   AMP [extracellular space] + H+ [extracellular space] -> AMP [cytosol] + H+ [cytosol]

86. CoA transporter
   CoA [extracellular space] -> CoA [cytosol]

87. calcium transport in/out via proton antiporter, EC 2.A.19.-.-
   Ca2+ [extracellular space] + H+ [cytosol] -> Ca2+ [cytosol] + H+ [extracellular space]

88. NMN permease (periplasm)
   Nicotinamide ribonucleotide [extracellular space] -> Nicotinamide ribonucleotide [cytosol]

89. Transport of 7,8-diaminononanoate, extracellular
   7-8-Diaminononanoate [cytosol] + H+ [cytosol] -> H+ [extracellular space] + 7-8-Diaminononanoate [extracellular space]

90. NADH dehydrogenase (demethylmenaquinone-8 & 2.8 protons), EC 1.6.5.3
   NAD [cytosol] + 2.8 H+ [extracellular space] + 2-Demethylmenaquinol 8 [cytosol] -> NADH [cytosol] + 3.8 H+ [cytosol] + 2-Demethylmenaquinone 8 [cytosol]

91. dTTP reversible uniport
   TTP [extracellular space] -> TTP [cytosol]

92. Heme transport via ABC system
   H2O [cytosol] + ATP [cytosol] + Heme [extracellular space] -> ADP [cytosol] + Phosphate [cytosol] + Heme [cytosol] + H+ [cytosol]

93. L-lysine transport in via proton symport (periplasm)
   L-Lysine [extracellular space] + H+ [extracellular space] -> L-Lysine [cytosol] + H+ [cytosol]

94. L-tryptophan transport in via proton symport, EC 2.A.3.1.-
   L-Tryptophan [extracellular space] + H+ [extracellular space] -> L-Tryptophan [cytosol] + H+ [cytosol]

95. NADP transporter
   NADP [extracellular space] -> NADP [cytosol]

96. Transport of 8-amino-7-oxononanoate, extracellular
   H+ [extracellular space] + 8-Amino-7-oxononanoate [extracellular space] -> H+ [cytosol] + 8-Amino-7-oxononanoate [cytosol]

97. Dinucleoside transport (dATP)
   dATP [extracellular space] -> dATP [cytosol]

98. folate transport via proton simport
   H+ [extracellular space] + Folate [extracellular space] -> H+ [cytosol] + Folate [cytosol]

99. 1,2 diacylglycerol transport via flipping (periplasm to cytoplasm, n-C18:0)
   1,2-Diacyl-sn-glycerol dioctadecanoyl [extracellular space] -> 1,2-Diacyl-sn-glycerol dioctadecanoyl [cytosol]

100. Reduced glutathione via ABC system (periplasm), EC 7.4.2.i
   H2O [cytosol] + ATP [cytosol] + GSH [extracellular space] -> ADP [cytosol] + Phosphate [cytosol] + GSH [cytosol] + H+ [cytosol]

101. Chloride/proton antiport
   H+ [cytosol] + 2 Cl- [extracellular space] -> H+ [extracellular space] + 2 Cl- [cytosol]

102. TRANS-RXNBWI-115525
   H+ [cytosol] + fe3 [extracellular space] -> H+ [extracellular space] + fe3 [cytosol]

103. Copper transport via ABC system
   Cu2+ [extracellular space] + H2O [cytosol] + ATP [cytosol] -> Cu2+ [cytosol] + ADP [cytosol] + Phosphate [cytosol] + H+ [cytosol]
   Genes: WP_087253155.1 or WP_087253245.1 or WP_087257640.1 or WP_087257739.1

104. Copper-transporting ATPase, EC 3.6.3.-, 3.6.3.4, 3.A.3.-.-
   H2O [cytosol] + ATP [cytosol] + Cu2+ [cytosol] -> ADP [cytosol] + Phosphate [cytosol] + Cu2+ [extracellular space] + H+ [cytosol]
   Genes: WP_087253155.1 or WP_087253245.1 or WP_087257640.1 or WP_087257739.1

105. magnesium transport in/out via permease (no H+), EC 1.A.35.-.-
   Mg [cytosol] <-> Mg [extracellular space]
   Genes: WP_204217912.1

106. Mg2+-importing ATPase, EC 3.6.3.2, 7.2.2.m
   H2O [cytosol] + ATP [cytosol] + Mg [extracellular space] -> ADP [cytosol] + Phosphate [cytosol] + H+ [cytosol] + Mg [cytosol]

107. magnesium (Mg+2) transport in/out via proton antiport (periplasm)
   2 H+ [cytosol] + Mg [extracellular space] -> 2 H+ [extracellular space] + Mg [cytosol]

108. cytochrome-aa oxidase (2 protons translocated)
   cytochrome-aa-red [cytosol] + 0.5 O2 [cytosol] + 4 H+ [cytosol] -> cytochrome-aa-ox [cytosol] + H2O [cytosol] + 2 H+ [extracellular space]

109. cytochrome-aa reductase (menaquinol: 2 protons)
   Menaquinol 8 [cytosol] + cytochrome-aa-ox [cytosol] -> 2 H+ [extracellular space] + Menaquinone 8 [cytosol] + cytochrome-aa-red [cytosol]